gimme_rna_output (diCenzo-GC/Tn-Core): Valine, leucine and isoleucine biosynthesis
Organism: an organism or community that the file does not name
9 reactions and 6 genes.
The model file names no subsystems; reactions are grouped by the subsystem or pathway that their identifiers have in BiGG, VMH, KEGG or MetaCyc, so a group may be only a fragment of its pathway.

1. 3-Carboxy-3-hydroxy-4-methylpentanoate 3-methyl-2-oxobutanoate-lyase, EC 2.3.3.13, 4.1.3.12
   Acetyl-CoA + H2O + 3-Methyl-2-oxobutanoate => H+ + CoA + 2-Isopropylmalate  (cytosol)
   Genes: smc02717
   Note: PROTEIN_ASSOCIATION:leuA1;KEGG_RID:R01213;PROTEIN_CLASS:4.1.3.12

2. 2-Isopropylmalate hydro-lyase, EC 4.2.1.33
   2-Isopropylmalate <=> H2O + 2-Isopropylmaleate  (cytosol)
   Genes: smc03795 or smc03823
   Note: PROTEIN_ASSOCIATION:(leuD or leuC);KEGG_RID:R03968;PROTEIN_CLASS:4.2.1.33

3. 3-Isopropylmalate hydro-lyase, EC 4.2.1.33
   3-Isopropylmalate <=> H2O + 2-Isopropylmaleate  (cytosol)
   Genes: smc03823 and smc03795
   Note: PROTEIN_ASSOCIATION:(leuC and leuD);KEGG_RID:R04001;PROTEIN_CLASS:4.2.1.33

4. 2 3 Dihydroxy 3 methylpentanoate hydro lyase, EC 4.2.1.9
   2,3-Dihydroxy-3-methylvalerate => H2O + 3MOP  (cytosol)
   Genes: smc04045
   Note: PROTEIN_ASSOCIATION:ilvD2;KEGG_RID:R05070;PROTEIN_CLASS:4.2.1.9

5. 3-Isopropylmalate:NAD+ oxidoreductase, EC 1.1.1.85
   NAD + 3-Isopropylmalate <=> H+ + NADH + 2-isopropyl-3-oxosuccinate  (cytosol)
   Genes: smc04405
   Note: PROTEIN_ASSOCIATION:leuB;KEGG_RID:R04426;PROTEIN_CLASS:1.1.1.85

6. 2-Oxo-4-methyl-3-carboxypentanoate decarboxylation
   H+ + 2-isopropyl-3-oxosuccinate => CO2 + 4MOP  (cytosol)
   Genes: none (spontaneous)
   Note: PROTEIN_ASSOCIATION:Spontaneous;KEGG_RID:R01652

7. 2 3 Dihydroxy 3 methylpentanoate NADP oxidoreductase, EC 1.1.1.86
   NADP + 2,3-Dihydroxy-3-methylvalerate <=> H+ + NADPH + (R)-3-Hydroxy-3-methyl-2-oxopentanoate  (cytosol)
   Genes: smc04346
   Note: PROTEIN_ASSOCIATION:ilvC;KEGG_RID:R05068;PROTEIN_CLASS:1.1.1.86

8. (S)-2-Aceto-2-hydroxybutanoate:NADP+ oxidoreductase (isomerizing), EC 1.1.1.86, 5.4.99.3
   2-Aceto-2-hydroxybutanoate <=> (R)-3-Hydroxy-3-methyl-2-oxopentanoate  (cytosol)
   Genes: smc04346
   Note: PROTEIN_ASSOCIATION:ilvC;KEGG_RID:R05069;PROTEIN_CLASS:5.4.99.3

9. 2 3 Dihydroxy 3 methylbutanoate NADP oxidoreductase, EC 1.1.1.86
   NADP + 2,3-Dihydroxy-isovalerate <=> H+ + NADPH + 2-Oxo-3-hydroxyisovalerate  (cytosol)
   Genes: smc04346
   Note: PROTEIN_ASSOCIATION:ilvC;KEGG_RID:R04440;PROTEIN_CLASS:1.1.1.86